Lactococcus lactis subsp. lactis Il1403 (jmcamza/biotech-strains-gems): Fatty acid synthesis
Organism: Lactococcus lactis
6 reactions.
The model file names no subsystems; reactions are grouped by the subsystem or pathway that their identifiers have in BiGG, VMH, KEGG or MetaCyc, so a group may be only a fragment of its pathway.

reaction | equation | compartment | EC | gene rule | PMID
KAS1: B-ketoacyl synthetase (Iso-C14:0) | 14 H+ + 5 Malonyl-CoA + 10 NADPH + Isobutyryl-CoA => 5 CO2 + 6 CoA + 4 H2O + 10 NADP+ + Fatty acid (Iso-C14:0) | cytosol | 2.3.1.41 | - | -
KAS11: B-ketoacyl synthetase (Iso-C17:0) | 17 H+ + 6 Malonyl-CoA + 12 NADPH + Isovaleryl-CoA => 6 CO2 + 7 CoA + 5 H2O + 12 NADP+ + Fatty acid (Iso-C17:0) | cytosol | 2.3.1.41 | - | -
KAS12: B-ketoacyl synthetase (Anteiso-C17:0) | 17 H+ + 6 Malonyl-CoA + 12 NADPH + 2-Methylbutanoyl-CoA => 6 CO2 + 7 CoA + 5 H2O + 12 NADP+ + Fatty acid (Anteiso-C17:0) | cytosol | 2.3.1.41 | - | -
KAS3: B-ketoacyl synthetase (Iso-C15:0) | 14 H+ + 5 Malonyl-CoA + 10 NADPH + Isovaleryl-CoA => 5 CO2 + 6 CoA + 4 H2O + 10 NADP+ + Fatty acid (Iso-C15:0) | cytosol | 2.3.1.41 | - | -
KAS4: B-ketoacyl synthetase (Anteiso-C15:0) | 14 H+ + 5 Malonyl-CoA + 10 NADPH + 2-Methylbutanoyl-CoA => 5 CO2 + 6 CoA + 4 H2O + 10 NADP+ + Fatty acid (Anteiso-C15:0) | cytosol | 2.3.1.41 | - | -
KAS6: B-ketoacyl synthetase (Iso-C16:0) | 17 H+ + 6 Malonyl-CoA + 12 NADPH + Isobutyryl-CoA => 6 CO2 + 7 CoA + 5 H2O + 12 NADP+ + Fatty acid (iso-C16:0) | cytosol | 2.3.1.41 | - | -